One subsystem of SRR9206322.asm1 (Gibbons-Lab/2021_microbiome_course_data), a genome-scale metabolic model of an organism or community that the file does not name: 17 reactions and 18 genes.
The model file names no subsystems; reactions are grouped by the subsystem or pathway that their identifiers have in BiGG, VMH, KEGG or MetaCyc, so a group may be only a fragment of its pathway.

1. AAAN
   Acetaldehyde + Acetyl-CoA + H+ + NADH <-> S-acetoin + CoA + NAD+  (cytosol)
   Genes: k141_6_26

2. Alcohol dehydrogenase (butanol) NADP depnedent, EC 1.1.1.-, 1.1.1.1, 1.1.1.188, 1.1.1.2, 1.1.1.21
   Butanol + NADP+ -> Butanal + H+ + NADPH  (cytosol)
   Genes: k141_77_108
   KEGG R03545; MetaNetX MNXR95729

3. Butanol synthase, EC 1.1.1.-
   Butanal + H+ + NADH <-> 1-Butanol + NAD+  (cytosol)
   Genes: k141_12_18 or k141_32_11 or k141_6_94 or k141_77_108 or k141_81_1 or k141_9_76
   Rhea 33199, 33200; KEGG R03544; MetaNetX MNXR95728

4. Butanol synthase (NADPH), EC 1.1.1.-, 1.1.1.1, 1.1.1.188, 1.1.1.2, 1.1.1.21
   Butanal + H+ + NADPH -> 1-Butanol + NADP+  (cytosol)
   Genes: k141_77_108
   KEGG R03545; MetaNetX MNXR95729

5. 3-HYDROXYBUTYRATE-DEHYDROGENASE-RXN, EC 1.1.1.30
   (R)-3-Hydroxybutanoate + NAD+ <-> Acetoacetate + H+ + NADH  (cytosol)
   Genes: k141_6_94 or k141_84_165
   Rhea 20521, 20522; KEGG R01361; MetaNetX MNXR96232

6. R R  butanediol dehydrogenase, EC 1.1.1.4
   R R 2 3 Butanediol + NAD+ <-> R Acetoin + H+ + NADH  (cytosol)
   Genes: k141_23_156 or k141_87_13
   MetaNetX MNXR96327

7. Acetoin dehydrogenase, EC 1.1.1.303
   R Acetoin + NAD+ -> Diacetyl + H+ + NADH  (cytosol)
   Genes: k141_14_59 or k141_84_165
   Rhea 22900, 22901; KEGG R02855; MetaNetX MNXR95419

8. ACTD_1
   Diacetyl + NADH + H+ -> R Acetoin + NAD+  (cytosol)
   Genes: k141_65_3

9. Acetoin dehydrogenase
   R Acetoin + NADP+ -> Diacetyl + H+ + NADPH  (cytosol)
   Genes: k141_14_59 or k141_84_165
   KEGG R02856; MetaNetX MNXR95421

10. SAOR
   Diacetyl + NADH + H+ -> S-acetoin + NAD+  (cytosol)
   Genes: k141_65_3

11. Butyrate kinase, EC 2.7.2.7
   ATP + Butyrate (n-C4:0) <-> ADP + Butanoyl phosphate  (cytosol)
   Genes: k141_44_41
   MetaNetX MNXR96349

12. Phosphate butyryltransferase, EC 2.3.1.19
   Butanoyl-CoA + Phosphate <-> Butanoyl phosphate + CoA  (cytosol)
   Genes: k141_44_42 or k141_8_61
   Rhea 20892, 20893; KEGG R01174; MetaNetX MNXR102390

13. HCO3 equilibration reaction, EC 4.2.1.1
   CO2 + H2O <-> H+ + Bicarbonate  (cytosol)
   Genes: k141_6_9 or k141_91_161 (can also be spontaneous)
   Rhea 10748, 10749; KEGG R00132, R10092; MetaNetX MNXR100482

14. T2ECR
   Crotonoyl-CoA + H+ + NADPH -> Butanoyl-CoA + NADP+  (cytosol)
   Genes: k141_91_55

15. BNOCA
   Butanoyl-CoA + H+ + NADPH -> Butanal + CoA + NADP+  (cytosol)
   Genes: k141_77_108

16. Butyryl-coA reductase (NADH), EC 1.2.1.10, 1.2.1.57, 1.2.1.87
   Butanoyl-CoA + H+ + NADH -> Butanal + CoA + NAD+  (cytosol)
   Genes: k141_77_108
   Rhea 22968, 22969; KEGG R01172; MetaNetX MNXR96320

17. VACOAI_2
   4 H+ + Vinylacetyl-CoA <-> Crotonyl-CoA  (cytosol)

Subsystem: Butanoate metabolism